Skeletal Muscle ['T1(81398)'] (ACabbia/tissueModels-distance): Urea cycle/amino group metabolism
Organism: an organism or community that the file does not name
9 reactions and 13 genes.
The model file names no subsystems; reactions are grouped by the subsystem or pathway that their identifiers have in BiGG, VMH, KEGG or MetaCyc, so a group may be only a fragment of its pathway.

reaction | equation | compartment | EC | gene rule | PMID
arginase | L-argininium(1+) + H2O -> ornithine + Urea | cytoplasm | 3.5.3.1 | HGNC:663 or HGNC:664 | -
glycine amidinotransferase (c) | L-argininium(1+) + glycine <-> guanidinoacetic acid + ornithine | cytoplasm | 2.1.4.1 | HGNC:4175 | -
guanidinoacetate N-methyltransferase (c) | S-adenosyl-L-methionine + guanidinoacetic acid <-> S-adenosyl-L-homocysteine + creatine + H+ | cytoplasm | 2.1.1.2 | HGNC:4136 | -
ATP Creatine kinase (c) | ATP(4-) + creatine <-> ADP(3-) + H+ + N-phosphocreatinate(2-) | cytoplasm | 2.7.3.2 | (HGNC:1991 and HGNC:1994) or HGNC:1991 or HGNC:1994 | -
Urea transport via diffusion | Urea [cytoplasm] <-> Urea [mitochondrion] | several | - | HGNC:643 | -
arginase (m) | L-argininium(1+) + H2O -> ornithine + Urea | mitochondrion | 3.5.3.1 | HGNC:664 | -
ornithine transaminase reversible (m) | 2-oxoglutarate(2-) + ornithine <-> L-glutamic 5-semialdehyde + L-glutamate(1-) | mitochondrion | 2.6.1.13 | HGNC:8091 | -
ATP Creatine kinase | ATP(4-) + creatine <-> ADP(3-) + H+ + N-phosphocreatinate(2-) | mitochondrion | 2.7.3.2 | HGNC:1995 or HGNC:1996 or HGNC:31736 | -
spermine synthase | S-adenosylmethioninaminium + spermidine(3+) -> 5'-S-methyl-5'-thioadenosine + H+ + spermine(4+) | cytoplasm | 2.5.1.16, 2.5.1.22 | HGNC:11123 or HGNC:11296 | -

Genes: HGNC:663, HGNC:664, HGNC:1995, HGNC:1996, HGNC:31736, HGNC:1991, HGNC:1994, HGNC:4136, HGNC:4175, HGNC:8091, HGNC:11123, HGNC:11296, HGNC:643